Lreu_IRT (Lactobacillus_reuteri_MM41A_GEM): Exchange and demand reactions
Organism: Limosilactobacillus reuteri
105 reactions.

Boundary reactions, extracellular space, leaves the system: 2 Aminoethyl phosphonate; 2 hydroxy 3 methyl butanoate; 2 hydroxy 3 methyl pentanoate; L 2 hydroxyisocaproate; 2 methyl butanoic acid; 2 methylbutyraldehyde; 2 methylpropanoic acid; 3 methylbutanoic acid; 3 methylbutanal; 4-Aminobutanoate; Acetate; Acetaldehyde; N Acetyl D galactosamine; N-Acetyl-D-glucosamine; N-Acetyl-D-mannosamine; R Acetoin; 2-Oxoglutarate; D-Alanine; L-Asparagine; R R 2 3 Butanediol; Benzaldehyde; Cellobiose; Methanethiol; Choline; Citrate; Diacetyl; Ethanol; Folate; Formate; D-Fructose; D-Galactose; Galactitol; Glycolaldehyde; D Gluconate; L-Glutamine; Glycine betaine; Glycerol 3-phosphate; Glycerol; Hydrogen sulfide; Hypoxanthine; L-Lactate; Lactose; D-Mannose; D-Methionine; D-Mannitol; NMN; O2; L Ornithine; Phenylacetaldehyde; Phenylethyl alcohol; Diphosphate; L-Proline; Putrescine; Pyruvate; D-Ribose; D-Sorbitol; D-Serine; Sulfate; Spermidine; Succinate; Sucrose; Trehalose; L-Tyrosine.

Boundary reactions, extracellular space, both ways: 4-Aminobenzoate; L-Aspartate; CO2; Fe2+; Iron (Fe3+); Guanine; H2O; H+; Inosine; Mn2+; Nicotinate; Ammonium; Orotate; L-Phenylalanine; Phosphate; (R)-Pantothenate; Riboflavin; Thiamin; Uracil; Xanthine; Zinc.

Boundary reactions, default, both ways: Adenine; Thymidine.

Boundary reactions, extracellular space, enters the system: L-Alanine; L-Arginine; L-Cysteine; D-Glucose; Glycine; L-Histidine; L-Isoleucine; L-Leucine; L-Lysine; L-Methionine; L-Serine; L-Threonine; L-Valine.

Boundary reactions, default, leaves the system: Dihydroxyacetone; Deoxyribose; L-Malate; Maltose.

Boundary reactions, default, enters the system: L-Glutamate.

Boundary reactions, extracellular space, closed by default: L-Tryptophan.